Streptomycin biosynthesis in Chloroflexota bacterium
Subsystem of 2026724.0 (lanl/friendlyNets), a genome-scale metabolic model of Chloroflexota bacterium. It holds 6 reactions and 9 genes.
The model file names no subsystems; reactions are grouped by the subsystem or pathway that their identifiers have in BiGG, VMH, KEGG or MetaCyc, so a group may be only a fragment of its pathway.

1. dTTP:alpha-D-glucose-1-phosphate thymidylyltransferase, EC 2.7.7.24
   Glucose-1-phosphate + TTP → PPi + dTDPglucose  (cytosol)
   Genes: UCE01015.1 or UCD97621.1

2. dTDPglucose 4,6-hydro-lyase, EC 4.2.1.46
   dTDPglucose → H2O + dTDP-4-oxo-6-deoxy-D-glucose  (cytosol)
   Genes: UCD97620.1 or UCD99358.1

3. dTDP-4-dehydro-6-deoxy-D-glucose 3,5-epimerase, EC 5.1.3.13
   dTDP-4-oxo-6-deoxy-D-glucose ⇌ dTDP-4-oxo-L-rhamnose  (cytosol)
   Genes: UCD97619.1

4. dTDP-6-deoxy-L-mannose:NADP+ 4-oxidoreductase, EC 1.1.1.133
   dTDP-rhamnose + NADP ⇌ NADPH + H+ + dTDP-4-oxo-L-rhamnose  (cytosol)
   Genes: UCD98460.1 or UCD97622.1

5. ATP:D-glucose 6-phosphotransferase, EC 2.7.1.1, 2.7.1.2
   ATP + D-Glucose → ADP + H+ + D-glucose-6-phosphate  (cytosol)
   Genes: UCE00226.1

6. 1D-myo-inositol-3-phosphate lyase (isomerizing), EC 5.5.1.4
   D-glucose-6-phosphate ⇌ Inositol 3-phosphate  (cytosol)
   Genes: UCD98592.1